Tyrosine metabolism in Gardnerella vaginalis JCP8151B
Subsystem of 1261068.4 (emmamglass/Gardnerella_Pangenome), a genome-scale metabolic model of Gardnerella vaginalis JCP8151B. It holds 4 reactions and 4 genes.
The model file names no subsystems; reactions are grouped by the subsystem or pathway that their identifiers have in BiGG, VMH, KEGG or MetaCyc, so a group may be only a fragment of its pathway.
Gene identifiers with a prefix, such as gvg:HMPREF0421_20841, appear to be sequence matches in KEGG and can belong to other species.

1. 3,4-Dihydroxyphenylglycolaldehyde Reductase (rxn38318_c), EC 1.1.1.1
   3,4-Dihydroxymandelaldehyde + NADH + H+ ⇌ 3,4-Dihydroxyphenylethyleneglycol + NAD  (cytosol)
   Genes: gvg:HMPREF0421_20841 or gvh:HMPREF9231_0240

2. 3-(4-Hydroxyphenyl)pyruvate keto-enol-isomerase (rxn02397_c), EC 5.3.2.1
   p-hydroxyphenylpyruvate → 4-Hydroxy-enol-phenylpyruvate  (cytosol)
   Genes: tee:Tel_09965

3. 5-Oxopent-3-ene-1,2,5-tricarboxylate carboxy-lyase (rxn03041_c), EC 4.1.1.68
   5-Carboxy-2-oxohept-3-enedioate + H+ → 2-Hydroxyhepta-2,4-dienedioate + CO2  (cytosol)
   Genes: aad:TC41_0457

4. rxn02885 (rxn02885_c), EC 5.3.2.M1, 5.3.3.-
   2-Oxohept-3-enedioate ⇌ 2-Hydroxyhepta-2,4-dienedioate  (cytosol)
   Genes: aad:TC41_0457

Genes: gvg:HMPREF0421_20841, gvh:HMPREF9231_0240, tee:Tel_09965, aad:TC41_0457